One subsystem of universe_draft (cdanielmachado/carveme), a genome-scale metabolic model of an organism or community that the file does not name: 15 reactions.
The model file names no subsystems; reactions are grouped by the subsystem or pathway that their identifiers have in BiGG, VMH, KEGG or MetaCyc, so a group may be only a fragment of its pathway.

1. Previtamin D3 formation
   7dhchsterol c <-> Pd3 c  (cytosol)

2. Lumisterol 3 formation
   Pd3 c <-> Lum3 c  (cytosol)

3. Tachysterol 3 formation
   Pd3 c <-> Ts3 c  (cytosol)

4. Vitamin D3 formation
   Pd3 c <-> Vitd3 c  (cytosol)

5. Vitamin D3 25-hydroxylase, EC 1.14.13.159
   H+ + NADPH + O2 + Vitd3 c <-> H2O + NADP+ + 25hvitd3 c  (cytosol)

6. Vitamin D-25-hydroxylase (D2)
   H+ + NADPH + O2 + Vitd2 c <-> H2O + NADP+ + 25hvitd2 c  (mitochondria)

7. 24,25VITD2Hm
   H+ + NADPH + O2 + 25hvitd2 c <-> H2O + NADP+ + 2425dhvitd2 c  (mitochondria)

8. 1a,24,25VITD2Hm
   H+ + NADPH + O2 + 2425dhvitd2 c <-> H2O + NADP+ + 1a2425thvitd2 m  (mitochondria)

9. 1a,25VITD2Hm
   H+ + NADPH + O2 + 1a25dhvitd2 m <-> H2O + NADP+ + 1a2425thvitd2 m  (mitochondria)

10. 1-alpha-Vitamin D-25-hydroxylase (D2)
   H+ + NADPH + O2 + 25hvitd2 c <-> H2O + NADP+ + 1a25dhvitd2 m  (mitochondria)

11. Vitamin D-25-hydroxylase (D3), EC 1.14.13.159
   H+ + NADPH + O2 + Vitd3 c <-> H2O + NADP+ + 25hvitd3 c  (mitochondria)

12. 24,25VITD3Hm, EC 1.14.13.126
   H+ + NADPH + O2 + 25hvitd3 c <-> H2O + NADP+ + 2425dhvitd3 c  (mitochondria)

13. 1a,24,25VITD3Hm
   H+ + NADPH + O2 + 2425dhvitd3 c <-> H2O + NADP+ + 1a2425thvitd3 m  (mitochondria)

14. 1a,25VITD3Hm
   H+ + NADPH + O2 + 1a25dhvitd3 m <-> H2O + NADP+ + 1a2425thvitd3 m  (mitochondria)

15. 1-alpha-Vitamin D-25-hydroxylase (D3)
   H+ + NADPH + O2 + 25hvitd3 c <-> H2O + NADP+ + 1a25dhvitd3 m  (mitochondria)

Subsystem: Vitamin D